Phenylpropanoid biosynthesis in Actinobacillus pleuropneumoniae serovar 2 str S1536
Subsystem of AGORA2 Actinobacillus pleuropneumoniae serovar 2 str S1536, a genome-scale metabolic model of Actinobacillus pleuropneumoniae serovar 2 str S1536, version 2.01. It holds 4 reactions and 2 genes.

1. Coniferyl aldehyde:NADP oxidoreductase (CALDHOR)
   Coniferaldehyde + H2O + NADP+ <=> Ferulate + 2 H+ + NADPH  (cytosol)
   Genes: APPSER2_RS01925 or hemA [WP_005596438.1]

2. Coniferyl aldehyde:NAD oxidoreductase (CALDOR)
   Coniferaldehyde + H2O + NAD+ <=> Ferulate + 2 H+ + NADH  (cytosol)
   Genes: APPSER2_RS01925 or hemA [WP_005596438.1]

3. sinapoyl aldehyde:NADP oxidoreductase (SALDOR)
   H2O + NADP+ + Sinapaldehyde <=> 2 H+ + NADPH + Sinapate  (cytosol)
   Genes: APPSER2_RS01925 or hemA [WP_005596438.1]

4. sinapoyl aldehyde:NAD oxidoreductase (SPLALDOR)
   H2O + NAD+ + Sinapaldehyde <=> 2 H+ + NADH + Sinapate  (cytosol)
   Genes: APPSER2_RS01925 or hemA [WP_005596438.1]

Genes: APPSER2_RS01925, hemA